# Metabolic pathways - Pseudomonas aeruginosa PAO1-VE13 (part 6 of 10)
KEGG pathway paev01100
Organism: Pseudomonas aeruginosa PAO1-VE13 (Prokaryotes > Bacteria > other Gammaproteobacteria > Pseudomonas)
Genes are placed on KEGG's reference pathway by orthology. The organism may not use every step.

[C5 isoprenoid biosynthesis, non-mevalonate pathway (module M00096, partly present)]
5. 2-Phospho-4-(cytidine 5'-diphospho)-2-C-methyl-D-erythritol <=> 2-C-Methyl-D-erythritol 2,4-cyclodiphosphate. 2-Phospho-4-(cytidine 5'-diphospho)-2-C-methyl-D-erythritol <=> 2-C-Methyl-D-erythritol 2,4-cyclodiphosphate + CMP (R05637, EC 4.6.1.12). Catalysed by 2-C-methyl-D-erythritol 2,4-cyclodiphosphate synthase: ispF (N297_3751).
6. 2-C-Methyl-D-erythritol 2,4-cyclodiphosphate <=> 1-Hydroxy-2-methyl-2-butenyl 4-diphosphate. 2-C-Methyl-D-erythritol 2,4-cyclodiphosphate + 2 Reduced ferredoxin <=> 1-Hydroxy-2-methyl-2-butenyl 4-diphosphate + H2O + 2 Oxidized ferredoxin (R08689, EC 1.17.7.1). Catalysed by (E)-4-hydroxy-3-methylbut-2-enyl-diphosphate synthase: ispG (N297_3928). Alternatively: 1-Hydroxy-2-methyl-2-butenyl 4-diphosphate + H2O + Oxidized flavodoxin <=> 2-C-Methyl-D-erythritol 2,4-cyclodiphosphate + Reduced flavodoxin (R10859, EC 1.17.7.3). Catalysed by (E)-4-hydroxy-3-methylbut-2-enyl-diphosphate synthase: ispG.
7. 1-Hydroxy-2-methyl-2-butenyl 4-diphosphate <=> Isopentenyl diphosphate. 1-Hydroxy-2-methyl-2-butenyl 4-diphosphate + 2 Reduced ferredoxin + 2 H+ <=> Isopentenyl diphosphate + 2 Oxidized ferredoxin + H2O (R05884, EC 1.17.7.4). Catalysed by 4-hydroxy-3-methylbut-2-en-1-yl diphosphate reductase: ispH (N297_4707).
8. Isopentenyl diphosphate <=> Dimethylallyl diphosphate. Reaction R01123. No gene is listed for this step.

[Lysine degradation, bacteria, L-lysine => glutarate => succinate/acetyl-CoA (module M00957, partly present)]
1. L-Lysine <=> 5-Aminopentanamide. Reaction R00449. No gene is listed for this step.
2. 5-Aminopentanamide <=> 5-Aminopentanoate. Reaction R02273. No gene is listed for this step.
3. 5-Aminopentanoate <=> 5-Oxopentanoate. 5-Aminopentanoate + 2-Oxoglutarate <=> 5-Oxopentanoate + L-Glutamate (R02274, EC 2.6.1.48). Catalysed by 5-aminovalerate/4-aminobutyrate aminotransferase: gabT (N297_272).
4. 5-Oxopentanoate <=> Glutarate. 5-Oxopentanoate + NAD+ + H2O <=> Glutarate + NADH + H+ (R02401, EC 1.2.1.20). Catalysed by succinate-semialdehyde dehydrogenase / glutarate-semialdehyde dehydrogenase: gabD (N297_271).
5. Glutarate + 2-Oxoglutarate <=> (S)-2-Hydroxyglutarate + Succinate. Reaction R12216. No gene is listed for this step.
6. (S)-2-Hydroxyglutarate <=> 2-Oxoglutarate. Reaction R12217. No gene is listed for this step.
7. From the product of step 4: Glutarate <=> Glutaryl-CoA. Glutarate + Succinyl-CoA <=> Glutaryl-CoA + Succinate (R13035, EC 2.8.3.-). Catalysed by glutaryl-CoA transferase: N297_456.
8. Glutaryl-CoA <=> Crotonoyl-CoA. Glutaryl-CoA + Electron-transferring flavoprotein <=> Crotonoyl-CoA + Reduced electron-transferring flavoprotein + CO2 (R02488, EC 1.3.8.6). Catalysed by glutaryl-CoA dehydrogenase: N297_457.
9. Crotonoyl-CoA <=> (S)-3-Hydroxybutanoyl-CoA. Reaction R03026 (N297_1674, N297_3715, N297_1785, fadB), as in step 26 of module M00087.
10. (S)-3-Hydroxybutanoyl-CoA <=> Acetoacetyl-CoA. Reaction R01975 (N297_1785, fadB), as in step 27 of module M00087.
11. Acetoacetyl-CoA <=> Acetyl-CoA. Reaction R00238 (N297_1784, N297_2064, N297_2626, N297_4054, N297_4951, N297_3044, fadA, N297_3577), as in step 28 of module M00087.

[Thiamine biosynthesis, prokaryotes, AIR (+ DXP/glycine) => TMP/TPP (module M00895, partly present)]
1. Sulfur-carrier protein <=> Adenylyl-[sulfur-carrier protein]. Reaction R07459. No gene is listed for this step.
2. Adenylyl-[sulfur-carrier protein] <=> Thiocarboxy-[sulfur-carrier protein]. [Enzyme]-S-sulfanylcysteine + Adenylyl-[sulfur-carrier protein] + Reduced acceptor <=> AMP + Thiocarboxy-[sulfur-carrier protein] + [Enzyme]-cysteine + Acceptor (R07461, EC 2.8.1.4). Catalysed by tRNA uracil 4-sulfurtransferase: thiI (N297_5291).
3. New starting compound: Glycine <=> Iminoglycine. Glycine + Oxygen <=> Iminoglycine + Hydrogen peroxide (R07463, EC 1.4.3.19). Catalysed by glycine oxidase: thiO (N297_4698).
4. 1-Deoxy-D-xylulose 5-phosphate + Iminoglycine + Thiocarboxy-[sulfur-carrier protein] <=> 2-[(2R,5Z)-2-Carboxy-4-methylthiazol-5(2H)-ylidene]ethyl phosphate. 1-Deoxy-D-xylulose 5-phosphate + Iminoglycine + Thiocarboxy-[sulfur-carrier protein] <=> 2-[(2R,5Z)-2-Carboxy-4-methylthiazol-5(2H)-ylidene]ethyl phosphate + Sulfur-carrier protein + 2 H2O (R10247, EC 2.8.1.10). Catalysed by thiazole synthase: thiG (N297_391).
5. 2-[(2R,5Z)-2-Carboxy-4-methylthiazol-5(2H)-ylidene]ethyl phosphate <=> 2-(2-Carboxy-4-methylthiazol-5-yl)ethyl phosphate. Reaction R09977. No gene is listed for this step.
6. New starting compound: Aminoimidazole ribotide <=> 4-Amino-2-methyl-5-(phosphooxymethyl)pyrimidine. Aminoimidazole ribotide + S-Adenosyl-L-methionine <=> 4-Amino-2-methyl-5-(phosphooxymethyl)pyrimidine + 5'-Deoxyadenosine + L-Methionine + Formate + CO (R03472, EC 4.1.99.17). Catalysed by phosphomethylpyrimidine synthase: thiC (N297_5145).
7. 4-Amino-2-methyl-5-(phosphooxymethyl)pyrimidine <=> 4-Amino-5-hydroxymethyl-2-methylpyrimidine diphosphate. ATP + 4-Amino-2-methyl-5-(phosphooxymethyl)pyrimidine <=> ADP + 4-Amino-5-hydroxymethyl-2-methylpyrimidine diphosphate (R04509, EC 2.7.4.7). Catalysed by hydroxymethylpyrimidine/phosphomethylpyrimidine kinase: N297_4105.
8. 4-Amino-5-hydroxymethyl-2-methylpyrimidine diphosphate + 2-(2-Carboxy-4-methylthiazol-5-yl)ethyl phosphate <=> Thiamin monophosphate. 4-Amino-5-hydroxymethyl-2-methylpyrimidine diphosphate + 2-(2-Carboxy-4-methylthiazol-5-yl)ethyl phosphate <=> Thiamin monophosphate + Diphosphate + CO2 (R10712, EC 2.5.1.3). Catalysed by thiamine-phosphate pyrophosphorylase: thiE (N297_4106).
9. Thiamin monophosphate <=> Thiamin diphosphate. ATP + Thiamin monophosphate <=> ADP + Thiamin diphosphate (R00617, EC 2.7.4.16). Catalysed by thiamine-monophosphate kinase: thiL (N297_4180).

[De novo pyrimidine biosynthesis, glutamine (+ PRPP) => UMP (module M00051, partly present)]
1. L-Glutamine <=> Carbamoyl phosphate. 2 ATP + L-Glutamine + HCO3- + H2O <=> 2 ADP + Orthophosphate + L-Glutamate + Carbamoyl phosphate (R00575, EC 6.3.5.5). Catalysed by carbamoyl-phosphate synthase large subunit: carB (N297_4921); carbamoyl-phosphate synthase small subunit: carA (N297_4923).
2. Carbamoyl phosphate <=> N-Carbamoyl-L-aspartate. Carbamoyl phosphate + L-Aspartate <=> Orthophosphate + N-Carbamoyl-L-aspartate (R01397, EC 2.1.3.2). Catalysed by aspartate carbamoyltransferase catalytic subunit: pyrB (N297_413).
3. N-Carbamoyl-L-aspartate <=> (S)-Dihydroorotate. (S)-Dihydroorotate + H2O <=> N-Carbamoyl-L-aspartate (R01993, EC 3.5.2.3). Catalysed by dihydroorotase: pyrC (N297_3650), pyrC (N297_412), N297_5729.
4. (S)-Dihydroorotate <=> Orotate. (S)-Dihydroorotate + Quinone <=> Orotate + Hydroquinone (R01868, EC 1.3.5.2). Catalysed by dihydroorotate dehydrogenase: pyrD (N297_3156).
5. Orotate + 5-Phospho-alpha-D-ribose 1-diphosphate <=> Orotidine 5'-phosphate. Orotidine 5'-phosphate + Diphosphate <=> Orotate + 5-Phospho-alpha-D-ribose 1-diphosphate (R01870, EC 2.4.2.10). Catalysed by orotate phosphoribosyltransferase: pyrE (N297_5511).
6. Orotidine 5'-phosphate <=> UMP. Orotidine 5'-phosphate <=> UMP + CO2 (R00965, EC 4.1.1.23). Catalysed by orotidine-5'-phosphate decarboxylase: pyrF (N297_2979).

[NAD biosynthesis, tryptophan => quinolinate => NAD (module M00912, partly present)]
1. L-Tryptophan <=> L-Formylkynurenine. L-Tryptophan + Oxygen <=> L-Formylkynurenine (R00678, EC 1.13.11.11). Catalysed by tryptophan 2,3-dioxygenase: kynA (N297_2656).
2. L-Formylkynurenine <=> L-Kynurenine. L-Formylkynurenine + H2O <=> Formate + L-Kynurenine (R01959, EC 3.5.1.9). Catalysed by arylformamidase: kynB (N297_2146).
3. L-Kynurenine <=> 3-Hydroxy-L-kynurenine. Reaction R01960. No gene is listed for this step.
4. 3-Hydroxy-L-kynurenine <=> 3-Hydroxyanthranilate. 3-Hydroxy-L-kynurenine + H2O <=> 3-Hydroxyanthranilate + L-Alanine (R02668, EC 3.7.1.3). Catalysed by kynureninase: kynU (N297_2145).
5. 3-Hydroxyanthranilate <=> 2-Amino-3-carboxymuconate semialdehyde. Reaction R02665. No gene is listed for this step.
6. 2-Amino-3-carboxymuconate semialdehyde <=> Quinolinate. Quinolinate + H2O <=> 2-Amino-3-carboxymuconate semialdehyde (R04293). Non-enzymatic.
7. Quinolinate <=> Nicotinate D-ribonucleotide. Reaction R03348 (nadC), as in step 3 of module M00115.
8. Nicotinate D-ribonucleotide <=> Deamino-NAD+. Reaction R03005 (nadD), as in step 4 of module M00115.
9. Deamino-NAD+ <=> NAD+. Reaction R00189 (nadE), as in step 5 of module M00115.

[Formaldehyde assimilation, serine pathway (module M00346, partly present)]
1. Glycine <=> L-Serine. Reaction R00945 (N297_2517, glyA2, N297_5601), as in step 4 of module M00975.
2. L-Serine <=> Hydroxypyruvate. Reaction R00588. No gene is listed for this step.
3. Hydroxypyruvate <=> D-Glycerate. D-Glycerate + NAD+ <=> Hydroxypyruvate + NADH + H+ (R01388, EC 1.1.1.29, 1.1.1.81). Catalysed by glycerate dehydrogenase: N297_4779; glyoxylate/hydroxypyruvate/2-ketogluconate reductase: N297_4025.
4. D-Glycerate <=> 2-Phospho-D-glycerate. D-Glycerate + ATP <=> 2-Phospho-D-glycerate + ADP (R08572, EC 2.7.1.165). Catalysed by glycerate 2-kinase: N297_1089; glycerate 2-kinase: N297_1541.
5. 2-Phospho-D-glycerate <=> Phosphoenolpyruvate. Reaction R00658 (eno), as in step 2 of module M00003.
6. Phosphoenolpyruvate <=> Oxaloacetate. Reaction R00345 (N297_3811), as in step 3 of module M00173.
7. Oxaloacetate <=> (S)-Malate. Reaction R00342. No gene is listed for this step.
8. (S)-Malate <=> L-Malyl-CoA. Reaction R01256. No gene is listed for this step.
9. L-Malyl-CoA <=> Glyoxylate. Reaction R00473. No gene is listed for this step.
10. Glyoxylate <=> Glycine. Reaction R00588. No gene is listed for this step.

[Glyoxylate cycle (module M00012, partly present)]
1. Acetyl-CoA + Oxaloacetate <=> Citrate. Reaction R00351 (gltA, N297_822), as in step 1 of module M00009.
2. Citrate <=> cis-Aconitate. Reaction R01325 (acnB, acnA), as in step 2 of module M00009.
3. cis-Aconitate <=> Isocitrate. Reaction R01900 (acnB, acnA), as in step 2 of module M00009.
4. Isocitrate <=> Glyoxylate. Isocitrate <=> Succinate + Glyoxylate (R00479, EC 4.1.3.1). Catalysed by isocitrate/methylisocitrate lyase: N297_2714.
5. Acetyl-CoA + Glyoxylate <=> (S)-Malate. (S)-Malate + CoA <=> Acetyl-CoA + H2O + Glyoxylate (R00472, EC 2.3.3.9). Catalysed by malate synthase: glcB (N297_494).
6. (S)-Malate <=> Oxaloacetate. Reaction R00342. No gene is listed for this step.

[Purine degradation, xanthine => urea (module M00546, partly present)]
1. Xanthine <=> Urate. Reaction R02103 (N297_1995, N297_1994, xdhA, xdhB, N297_1993), as in step 7 of module M00958.
2. Urate <=> 5-Hydroxyisourate. Reaction R02106 or R09514. No gene is listed for this step.
3. 5-Hydroxyisourate <=> 5-Hydroxy-2-oxo-4-ureido-2,5-dihydro-1H-imidazole-5-carboxylate. 5-Hydroxyisourate + H2O <=> 5-Hydroxy-2-oxo-4-ureido-2,5-dihydro-1H-imidazole-5-carboxylate (R06601, EC 3.5.2.17). Catalysed by 5-hydroxyisourate hydrolase: uraH (N297_1560).
4. 5-Hydroxy-2-oxo-4-ureido-2,5-dihydro-1H-imidazole-5-carboxylate <=> (S)-Allantoin. 5-Hydroxy-2-oxo-4-ureido-2,5-dihydro-1H-imidazole-5-carboxylate <=> (S)-Allantoin + CO2 (R06604, EC 4.1.1.97). Catalysed by 2-oxo-4-hydroxy-4-carboxy-5-ureidoimidazoline decarboxylase: uraD (N297_1558).
5. (S)-Allantoin <=> Allantoate. (S)-Allantoin + H2O <=> Allantoate (R02425, EC 3.5.2.5). Catalysed by allantoinase: N297_1559.
6. Allantoate <=> Urea. Allantoate + H2O <=> (S)-Ureidoglycolate + Urea (R02422, EC 3.5.3.4). Catalysed by allantoicase: alc (N297_1557).

[Trehalose biosynthesis, D-glucose-1P => trehalose (module M00565, partly present)]
1. D-Glucose 1-phosphate <=> ADP-glucose. Reaction R00948. No gene is listed for this step.
2. ADP-glucose <=> Amylose. ADP-glucose + Amylose <=> ADP + Amylose (R02421, EC 2.4.1.21). Catalysed by starch synthase: glgA (N297_2235).
3. Amylose <=> Starch (R02110, EC 2.4.1.18). Catalysed by 1,4-alpha-glucan branching enzyme: glgB (N297_2223).
4. Starch <=> Maltodextrin. Starch + n H2O <=> (n+1) Maltodextrin (R11261, EC 3.2.1.68). Catalysed by isoamylase: glgX (N297_2230).
5. Maltodextrin <=> 1-alpha-D-[(1->4)-alpha-D-Glucosyl](n-1)-alpha-D-glucopyranoside (R01824, EC 5.4.99.15). Catalysed by (1->4)-alpha-D-glucan 1-alpha-D-glucosylmutase: treY (N297_2232).
6. 1-alpha-D-[(1->4)-alpha-D-Glucosyl](n-1)-alpha-D-glucopyranoside <=> alpha,alpha-Trehalose. 1-alpha-D-[(1->4)-alpha-D-Glucosyl](n-1)-alpha-D-glucopyranoside + H2O <=> alpha,alpha-Trehalose + Maltodextrin (R11256, EC 3.2.1.141). Catalysed by maltooligosyltrehalose trehalohydrolase: treZ (N297_2234).

[C10-C20 isoprenoid biosynthesis, bacteria (module M00364, partly present)]
1. Dimethylallyl diphosphate + Isopentenyl diphosphate <=> Geranyl diphosphate. Dimethylallyl diphosphate + Isopentenyl diphosphate <=> Diphosphate + Geranyl diphosphate (R01658, EC 2.5.1.1). Catalysed by geranylgeranyl diphosphate synthase, type II: N297_4172.
2. Geranyl diphosphate + Isopentenyl diphosphate <=> trans,trans-Farnesyl diphosphate. Geranyl diphosphate + Isopentenyl diphosphate <=> Diphosphate + trans,trans-Farnesyl diphosphate (R02003, EC 2.5.1.10). Catalysed by geranylgeranyl diphosphate synthase, type II: N297_4172.
3. trans,trans-Farnesyl diphosphate + Isopentenyl diphosphate <=> Geranylgeranyl diphosphate. trans,trans-Farnesyl diphosphate + Isopentenyl diphosphate <=> Diphosphate + Geranylgeranyl diphosphate (R02061, EC 2.5.1.29). Catalysed by geranylgeranyl diphosphate synthase, type II: N297_4172.

[GABA biosynthesis, prokaryotes, putrescine => GABA (module M00136, partly present)]
1. Putrescine <=> gamma-L-Glutamylputrescine. Reaction R07414. No gene is listed for this step.
2. gamma-L-Glutamylputrescine <=> gamma-Glutamyl-gamma-aminobutyraldehyde. gamma-L-Glutamylputrescine + H2O + Oxygen <=> gamma-Glutamyl-gamma-aminobutyraldehyde + Ammonia + Hydrogen peroxide (R07415, EC 1.4.3.-). Catalysed by gamma-glutamylputrescine oxidase: N297_1609, N297_2390, N297_2875, N297_5489.
3. gamma-Glutamyl-gamma-aminobutyraldehyde <=> 4-(L-gamma-Glutamylamino)butanoate. gamma-Glutamyl-gamma-aminobutyraldehyde + NAD+ + H2O <=> 4-(L-gamma-Glutamylamino)butanoate + NADH + H+ (R07417, EC 1.2.1.99). Catalysed by 4-(gamma-glutamylamino)butanal dehydrogenase: N297_225, N297_4321. Alternatively: gamma-Glutamyl-gamma-aminobutyraldehyde + NADP+ + H2O <=> 4-(L-gamma-Glutamylamino)butanoate + NADPH + H+ (R07418, EC 1.2.1.99). Catalysed by 4-(gamma-glutamylamino)butanal dehydrogenase: N297_225, N297_4321.
4. 4-(L-gamma-Glutamylamino)butanoate <=> 4-Aminobutanoate. Reaction R07419. No gene is listed for this step.

[C1-unit interconversion, prokaryotes (module M00140, partly present)]
1. Tetrahydrofolate <=> 5,10-Methylenetetrahydrofolate. Reaction R00945 (N297_2517, glyA2, N297_5601), as in step 4 of module M00975.
2. 5,10-Methylenetetrahydrofolate <=> 5,10-Methenyltetrahydrofolate. 5,10-Methylenetetrahydrofolate + NADP+ <=> 5,10-Methenyltetrahydrofolate + NADPH (R01220, EC 1.5.1.5). Catalysed by methylenetetrahydrofolate dehydrogenase (NADP+) / methenyltetrahydrofolate cyclohydrolase: N297_1844.
3. 5,10-Methenyltetrahydrofolate <=> 10-Formyltetrahydrofolate. 5,10-Methenyltetrahydrofolate + H2O <=> 10-Formyltetrahydrofolate + H+ (R01655, EC 3.5.4.9). Catalysed by methylenetetrahydrofolate dehydrogenase (NADP+) / methenyltetrahydrofolate cyclohydrolase: N297_1844.
4. 10-Formyltetrahydrofolate <=> Tetrahydrofolate. Reaction R00943. No gene is listed for this step.

[Isoleucine biosynthesis, pyruvate => 2-oxobutanoate (module M00535, partly present)]
1. Pyruvate <=> (R)-2-Methylmalate. Reaction R07399. No gene is listed for this step.
2. (R)-2-Methylmalate <=> 2-Methylmaleate. (R)-2-Methylmalate <=> 2-Methylmaleate + H2O (R03896, EC 4.2.1.35). Catalysed by 3-isopropylmalate/(R)-2-methylmalate dehydratase large subunit: leuC; 3-isopropylmalate/(R)-2-methylmalate dehydratase small subunit: leuD.
3. 2-Methylmaleate <=> D-erythro-3-Methylmalate. 2-Methylmaleate + H2O <=> D-erythro-3-Methylmalate (R03898, EC 4.2.1.35). Catalysed by 3-isopropylmalate/(R)-2-methylmalate dehydratase large subunit: leuC; 3-isopropylmalate/(R)-2-methylmalate dehydratase small subunit: leuD.
4. D-erythro-3-Methylmalate <=> 2-Oxobutanoate. 2-Oxobutanoate + CO2 + NADH + H+ <=> D-erythro-3-Methylmalate + NAD+ (R00994, EC 1.1.1.85). Catalysed by 3-isopropylmalate dehydrogenase: leuB.

[Thiamine salvage pathway, HMP/HET => TMP (module M00899, partly present)]
1. 5-(2-Hydroxyethyl)-4-methylthiazole <=> 4-Methyl-5-(2-phosphooxyethyl)thiazole. Reaction R04448. No gene is listed for this step.
2. New starting compound: 4-Amino-5-hydroxymethyl-2-methylpyrimidine <=> 4-Amino-2-methyl-5-(phosphooxymethyl)pyrimidine. ATP + 4-Amino-5-hydroxymethyl-2-methylpyrimidine <=> ADP + 4-Amino-2-methyl-5-(phosphooxymethyl)pyrimidine (R03471, EC 2.7.1.49). Catalysed by hydroxymethylpyrimidine/phosphomethylpyrimidine kinase: N297_4105.
3. 4-Amino-2-methyl-5-(phosphooxymethyl)pyrimidine <=> 4-Amino-5-hydroxymethyl-2-methylpyrimidine diphosphate. Reaction R04509 (N297_4105), as in step 7 of module M00895.
4. 4-Amino-5-hydroxymethyl-2-methylpyrimidine diphosphate + 4-Methyl-5-(2-phosphooxyethyl)thiazole <=> Thiamin monophosphate. 4-Amino-5-hydroxymethyl-2-methylpyrimidine diphosphate + 4-Methyl-5-(2-phosphooxyethyl)thiazole <=> Diphosphate + Thiamin monophosphate (R03223, EC 2.5.1.3). Catalysed by thiamine-phosphate pyrophosphorylase: thiE.

[Acylglycerol degradation (module M00098, partly present)]
1. Triacylglycerol <=> 1,2-Diacyl-sn-glycerol. Triacylglycerol + H2O <=> 1,2-Diacyl-sn-glycerol + Fatty acid (R02250, EC 3.1.1.3). Catalysed by triacylglycerol lipase: lip (N297_2964), lip (N297_4981).
2. 1,2-Diacyl-sn-glycerol <=> 1-Acylglycerol. 1,2-Diacyl-sn-glycerol + H2O <=> 1-Acylglycerol + Fatty acid (R02687, EC 3.1.1.3). Catalysed by triacylglycerol lipase: lip.
3. 1-Acylglycerol <=> Glycerol. Reaction R01351. No gene is listed for this step.

[Glycogen degradation, glycogen => glucose-6P (module M00855, partly present)]
1. Starch <=> D-Glucose 1-phosphate. Starch + Orthophosphate <=> Amylose + D-Glucose 1-phosphate (R02111, EC 2.4.1.1). Catalysed by glycogen phosphorylase: glgP (N297_2212); 4-alpha-glucanotransferase: malQ (N297_2233).
2. D-Glucose 1-phosphate <=> D-Glucose 6-phosphate (R08639, EC 5.4.2.2). Catalysed by phosphomannomutase / phosphoglucomutase: algC.

[Staphylopine biosynthesis, L-histidine => staphylopine (module M00949, partly present)]
1. L-Histidine <=> D-Histidine. Reaction R12313. No gene is listed for this step.
2. D-Histidine <=> (2S)-2-Amino-4-{[(1R)-1-carboxy-2-(1H-imidazol-4-yl)ethyl]amino}butanoate. S-Adenosyl-L-methionine + D-Histidine <=> (2S)-2-Amino-4-{[(1R)-1-carboxy-2-(1H-imidazol-4-yl)ethyl]amino}butanoate + 5'-Methylthioadenosine (R12341, EC 2.5.1.152). Catalysed by histidine 2-aminobutanoyltransferase: N297_5005.
3. (2S)-2-Amino-4-{[(1R)-1-carboxy-2-(1H-imidazol-4-yl)ethyl]amino}butanoate <=> Staphylopine. Staphylopine + NADP+ + H2O <=> (2S)-2-Amino-4-{[(1R)-1-carboxy-2-(1H-imidazol-4-yl)ethyl]amino}butanoate + Pyruvate + NADPH + H+ (R12237, EC 1.5.1.52). Catalysed by staphylopine/pseudopaline/yersinopine dehydrogenase: N297_5004.

[GDP-DDmanHep biosynthesis, sedoheptulose-7P => GDP-DDmanHep (module M01028, partly present)]
1. Sedoheptulose 7-phosphate <=> D-glycero-alpha-D-manno-Heptose 7-phosphate (R09769, EC 5.3.1.28). Catalysed by D-sedoheptulose 7-phosphate isomerase: gmhA.
2. D-glycero-alpha-D-manno-Heptose 7-phosphate <=> D-glycero-alpha-D-manno-Heptose 1,7-bisphosphate. Reaction R09770. No gene is listed for this step.
3. D-glycero-alpha-D-manno-Heptose 1,7-bisphosphate <=> D-glycero-alpha-D-manno-Heptose 1-phosphate. D-glycero-alpha-D-manno-Heptose 1,7-bisphosphate + H2O <=> D-glycero-alpha-D-manno-Heptose 1-phosphate + Orthophosphate (R09771, EC 3.1.3.83). Catalysed by D-glycero-D-manno-heptose 1,7-bisphosphate phosphatase: N297_6.
4. D-glycero-alpha-D-manno-Heptose 1-phosphate <=> GDP-D-glycero-alpha-D-manno-heptose. Reaction R09772. No gene is listed for this step.

[Dimethylsulfoniopropionate (DMSP) degradation, demethylation pathway, DMSP => methanethiol (module M00990, partly present)]
1. S,S-Dimethyl-beta-propiothetin <=> 3-(Methylthio)propanoate. Reaction R10333. No gene is listed for this step.
2. 3-(Methylthio)propanoate <=> 3-(Methylthio)propanoyl-CoA. ATP + 3-(Methylthio)propanoate + CoA <=> AMP + Diphosphate + 3-(Methylthio)propanoyl-CoA (R10820, EC 6.2.1.44). Catalysed by 3-(methylthio)propionyl---CoA ligase: N297_4330.
3. 3-(Methylthio)propanoyl-CoA <=> 3-(Methylthio)acryloyl-CoA. 3-(Methylthio)propanoyl-CoA + Acceptor <=> 3-(Methylthio)acryloyl-CoA + Reduced acceptor (R11130, EC 1.3.99.41). Catalysed by 3-(methylsulfanyl)propanoyl-CoA dehydrogenase: N297_1324, N297_4331, N297_518, N297_519, N297_520, N297_5365.
4. 3-(Methylthio)acryloyl-CoA <=> Methanethiol + Acetaldehyde. Reaction R10936. No gene is listed for this step.

[Further reactions]
(25R)-3alpha,7alpha,12alpha-Trihydroxy-5beta-cholestan-26-oyl-CoA <=> (25S)-3alpha,7alpha,12alpha-Trihydroxy-5beta-cholestan-26-oyl-CoA (R08734, EC 5.1.99.4). Catalysed by alpha-methylacyl-CoA racemase: N297_1226.
(25R)-3alpha,7alpha-Dihydroxy-5beta-cholestanoyl-CoA <=> (25S)-3alpha,7alpha-Dihydroxy-5beta-cholestanoyl-CoA (R08739, EC 5.1.99.4). Catalysed by alpha-methylacyl-CoA racemase: N297_1226.
3-Hydroxypropionyl-CoA <=> Propenoyl-CoA. 3-Hydroxypropionyl-CoA <=> Propenoyl-CoA + H2O (R03045, EC 4.2.1.17). Catalysed by enoyl-CoA hydratase: N297_1674, N297_3715; 3-hydroxyacyl-CoA dehydrogenase / enoyl-CoA hydratase / 3-hydroxybutyryl-CoA epimerase: N297_1785; 3-hydroxyacyl-CoA dehydrogenase / enoyl-CoA hydratase / 3-hydroxybutyryl-CoA epimerase / enoyl-CoA isomerase: fadB.
Propenoyl-CoA <=> Propanoyl-CoA. Propanoyl-CoA + NADP+ <=> Propenoyl-CoA + NADPH + H+ (R00919, EC 1.3.1.-). Catalysed by acrylyl-CoA reductase (NADPH): N297_1889.
(3S)-Citramalyl-CoA <=> Acetyl-CoA + Pyruvate (R00237, EC 4.1.3.25). Catalysed by (S)-citramalyl-CoA lyase: N297_911.
3-Oxo-OPC8-CoA <=> OPC6-CoA. OPC6-CoA + Acetyl-CoA <=> CoA + 3-Oxo-OPC8-CoA (R07891, EC 2.3.1.16). Catalysed by acetyl-CoA acyltransferase: N297_3044, fadA, N297_3577.
3-Oxo-OPC6-CoA <=> OPC4-CoA. OPC4-CoA + Acetyl-CoA <=> CoA + 3-Oxo-OPC6-CoA (R07895, EC 2.3.1.16). Catalysed by acetyl-CoA acyltransferase: N297_3044, fadA, N297_3577.
3-Oxo-OPC4-CoA <=> (+)-7-Isojasmonic acid CoA. (+)-7-Isojasmonic acid CoA + Acetyl-CoA <=> CoA + 3-Oxo-OPC4-CoA (R07899, EC 2.3.1.16). Catalysed by acetyl-CoA acyltransferase: N297_3044, fadA, N297_3577.
(R)-3-Hydroxybutanoyl-CoA <=> Crotonoyl-CoA. (R)-3-Hydroxybutanoyl-CoA <=> Crotonoyl-CoA + H2O (R03027, EC 4.2.1.55). Catalysed by 3-hydroxybutyryl-CoA dehydratase: N297_3418.
2-Oxoglutarate <=> L-Glutamate. L-Glutamate + NADP+ + H2O <=> 2-Oxoglutarate + Ammonia + NADPH + H+ (R00248, EC 1.4.1.13, 1.4.1.4). Catalysed by glutamate dehydrogenase (NADP+): N297_4739; glutamate synthase (NADPH) large chain: N297_5209; glutamate synthase (NADPH) small chain: N297_5208.
D-Erythrose 4-phosphate + Glycerone phosphate <=> Sedoheptulose 1,7-bisphosphate. Sedoheptulose 1,7-bisphosphate <=> Glycerone phosphate + D-Erythrose 4-phosphate (R01829, EC 4.1.2.13). Catalysed by fructose-bisphosphate aldolase, class II: fba.
trans-Anhydromevalonate 5-phosphate <=> Isopentenyl phosphate. trans-Anhydromevalonate 5-phosphate <=> Isopentenyl phosphate + CO2 (R12895, EC 4.1.1.126). Catalysed by flavin prenyltransferase: N297_4148.
Phosphoenolpyruvate <=> Pyruvate. ATP + Pyruvate <=> ADP + Phosphoenolpyruvate (R00200, EC 2.7.1.40). Catalysed by pyruvate kinase: pyk (N297_1540), pyk (N297_4471).
Chorismate <=> Isochorismate (R01717, EC 5.4.4.2). Catalysed by salicylate biosynthesis isochorismate synthase: N297_4363.
1,4-Dihydroxy-2-naphthoyl-CoA <=> 1,4-Dihydroxy-2-naphthoate. 1,4-Dihydroxy-2-naphthoyl-CoA + H2O <=> 1,4-Dihydroxy-2-naphthoate + CoA (R07262, EC 3.1.2.28). Catalysed by 1,4-dihydroxy-2-naphthoyl-CoA hydrolase: N297_1663.
Delta1-Piperideine-2-carboxylate <=> L-Pipecolate. L-Pipecolate + NADP+ <=> Delta1-Piperideine-2-carboxylate + NADPH + H+ (R02203, EC 1.5.1.21). Catalysed by delta1-piperideine-2-carboxylate reductase: N297_1291.
L-Pipecolate <=> (S)-2,3,4,5-Tetrahydropyridine-2-carboxylate. (S)-2,3,4,5-Tetrahydropyridine-2-carboxylate <=> L-Pipecolate (R08414). Catalysed by L-pipecolate oxidase: N297_1064.
L-2-Aminoadipate 6-semialdehyde <=> L-2-Aminoadipate (R13037). Catalysed by L-aminoadipate-semialdehyde dehydrogenase: N297_1063.
L-2-Aminoadipate <=> 2-Oxoadipate. L-2-Aminoadipate + 2-Oxoglutarate <=> 2-Oxoadipate + L-Glutamate (R01939, EC 2.6.1.39). Catalysed by 2-aminoadipate transaminase: N297_1700.
2-Phosphoglycolate <=> Glycolate. 2-Phosphoglycolate + H2O <=> Glycolate + Orthophosphate (R01334, EC 3.1.3.18). Catalysed by phosphoglycolate phosphatase: N297_3079, gph (N297_623), N297_71.
Glycolate + Oxygen <=> Glyoxylate + Hydrogen peroxide (R00475, EC 1.1.3.15). Catalysed by glycolate dehydrogenase FAD-linked subunit: glcD (N297_5535); glycolate dehydrogenase FAD-binding subunit: N297_5534; glycolate dehydrogenase iron-sulfur subunit: N297_5533.
Glyoxylate + L-Glutamate <=> 2-Oxoglutarate + Glycine. Glycine + 2-Oxoglutarate <=> Glyoxylate + L-Glutamate (R00372, EC 2.6.1.-). Catalysed by 2-aminoadipate transaminase: N297_1700.
Glyoxylate <=> Glycine. L-Alanine + Glyoxylate <=> Pyruvate + Glycine (R00369, EC 2.6.1.-). Catalysed by 2-aminoadipate transaminase: N297_1700.
Hydroxypyruvate <=> D-Glycerate. D-Glycerate + NADP+ <=> Hydroxypyruvate + NADPH + H+ (R01392, EC 1.1.1.79, 1.1.1.81). Catalysed by glyoxylate/hydroxypyruvate/2-ketogluconate reductase: N297_4025.
Uridine <=> alpha-D-Ribose 1-phosphate. Uridine + Orthophosphate <=> Uracil + alpha-D-Ribose 1-phosphate (R01876, EC 2.4.2.2). Catalysed by purine/pyrimidine-nucleoside phosphorylase: N297_1618.
D-Ribulose 1-phosphate <=> Glycerone phosphate. D-Ribulose 1-phosphate <=> Glycerone phosphate + Glycolaldehyde (R12696, EC 4.1.2.17). Catalysed by L-fuculose-phosphate aldolase: N297_230.
Demethylmenaquinol <=> Menaquinol. Demethylmenaquinol + S-Adenosyl-L-methionine <=> Menaquinol + S-Adenosyl-L-homocysteine (R09736, EC 2.1.1.163). Catalysed by demethylmenaquinone methyltransferase / 2-methoxy-6-polyprenyl-1,4-benzoquinol methylase: N297_5236.
D-Xylulose <=> D-Xylulose 5-phosphate. ATP + D-Xylulose <=> ADP + D-Xylulose 5-phosphate (R01639, EC 2.7.1.17). Catalysed by xylulokinase: xylB (N297_2417).
2-(1,2-Epoxy-1,2-dihydrophenyl)acetyl-CoA <=> 2-Oxepin-2(3H)-ylideneacetyl-CoA (R09837, EC 5.3.3.18). Catalysed by 2-(1,2-epoxy-1,2-dihydrophenyl)acetyl-CoA isomerase: N297_5152.
3-Oxo-5,6-dehydrosuberyl-CoA <=> 5-Carboxy-2-pentenoyl-CoA. 3-Oxo-5,6-dehydrosuberyl-CoA + CoA <=> 5-Carboxy-2-pentenoyl-CoA + Acetyl-CoA (R09839, EC 2.3.1.223). Catalysed by 2-(1,2-epoxy-1,2-dihydrophenyl)acetyl-CoA isomerase: N297_5152.
5-Carboxy-2-pentenoyl-CoA <=> (3S)-3-Hydroxyadipyl-CoA. 5-Carboxy-2-pentenoyl-CoA + H2O <=> (3S)-3-Hydroxyadipyl-CoA (R06942, EC 4.2.1.17). Catalysed by enoyl-CoA hydratase: N297_1674, N297_3715; 3-hydroxyacyl-CoA dehydrogenase / enoyl-CoA hydratase / 3-hydroxybutyryl-CoA epimerase: N297_1785; 3-hydroxyacyl-CoA dehydrogenase / enoyl-CoA hydratase / 3-hydroxybutyryl-CoA epimerase / enoyl-CoA isomerase: fadB.
(3S)-3-Hydroxyadipyl-CoA <=> 3-Oxoadipyl-CoA. (3S)-3-Hydroxyadipyl-CoA + NAD+ <=> 3-Oxoadipyl-CoA + NADH + H+ (R06941, EC 1.1.1.157, 1.1.1.35). Catalysed by 3-hydroxybutyryl-CoA dehydrogenase: N297_1673, N297_3714; 3-hydroxyacyl-CoA dehydrogenase / enoyl-CoA hydratase / 3-hydroxybutyryl-CoA epimerase: N297_1785; 3-hydroxyacyl-CoA dehydrogenase / enoyl-CoA hydratase / 3-hydroxybutyryl-CoA epimerase / enoyl-CoA isomerase: fadB.
3-Oxoadipyl-CoA <=> Succinyl-CoA. Succinyl-CoA + Acetyl-CoA <=> CoA + 3-Oxoadipyl-CoA (R00829, EC 2.3.1.16). Catalysed by acetyl-CoA acyltransferase: N297_3044, fadA, N297_3577.
3,4-Dihydroxy-L-phenylalanine <=> 4,5-seco-Dopa. 3,4-Dihydroxy-L-phenylalanine + Oxygen <=> 4,5-seco-Dopa (R08836, EC 1.13.11.-). Catalysed by 4,5-DOPA dioxygenase extradiol: N297_2941.
Coproporphyrin III <=> Fe-coproporphyrin III. Fe-coproporphyrin III + 2 H+ <=> Coproporphyrin III + Fe2+ (R11329, EC 4.99.1.9). Catalysed by protoporphyrin/coproporphyrin ferrochelatase: hemH.
Oxaloacetate <=> L-Aspartate. L-Aspartate + 2-Oxoglutarate <=> Oxaloacetate + L-Glutamate (R00355, EC 2.6.1.1). Catalysed by aspartate aminotransferase: N297_898.
Pyruvate <=> L-Alanine. L-Alanine + 2-Oxoglutarate <=> Pyruvate + L-Glutamate (R00258, EC 2.6.1.2). Catalysed by alanine-synthesizing transaminase: N297_2930.
N-Acetyl-L-citrulline <=> L-Citrulline. N-Acetyl-L-citrulline + H2O <=> Acetate + L-Citrulline (R09107, EC 3.5.1.16). Catalysed by acetylornithine deacetylase: argE.
Anthranilate <=> Anthraniloyl-CoA. ATP + Anthranilate + CoA <=> AMP + Diphosphate + Anthraniloyl-CoA (R00982, EC 6.2.1.32). Catalysed by anthranilate-CoA ligase: N297_1029.
Anthraniloyl-CoA <=> 2-Methylquinolin-4-ol. Anthraniloyl-CoA + 2 Malonyl-CoA <=> 2-Methylquinolin-4-ol + 3 CO2 + 3 CoA (R12049, EC 2.3.1.-). Catalysed by acyl carrier protein: acpP (N297_1928), acpP (N297_3071), N297_3453.
Indoleglycerol phosphate <=> Indole. Indoleglycerol phosphate <=> Indole + D-Glyceraldehyde 3-phosphate (R02340, EC 4.2.1.20). Catalysed by tryptophan synthase alpha chain: trpA; tryptophan synthase beta chain: trpB.
Acetate <=> Acetyl-CoA. ATP + Acetate + CoA <=> AMP + Diphosphate + Acetyl-CoA (R00235, EC 6.2.1.1). Catalysed by acetyl-CoA synthetase: N297_2628, acs (N297_4897), acs (N297_915).
5,10-Methylenetetrahydrofolate <=> 5-Methyltetrahydrofolate. 5-Methyltetrahydrofolate + NAD+ <=> 5,10-Methylenetetrahydrofolate + NADH + H+ (R07168, EC 1.5.1.54). Catalysed by methylenetetrahydrofolate reductase (NADH): metF (N297_441).
L-4-Hydroxyphenylglycine + L-Arginine + L-Serine <=> Nocardicin G. 5 ATP + 3 L-4-Hydroxyphenylglycine + L-Arginine + L-Serine + H2O <=> 5 AMP + 5 Diphosphate + Nocardicin G + L-4-Hydroxyphenylglycyl-L-arginine (R10880). Catalysed by MbtH protein: N297_2484.
D-Glyceraldehyde 3-phosphate <=> 3-Phospho-D-glycerate. D-Glyceraldehyde 3-phosphate + NADP+ + H2O <=> 3-Phospho-D-glycerate + NADPH + H+ (R01058, EC 1.2.1.9). Catalysed by glyceraldehyde-3-phosphate dehydrogenase (NADP+): N297_2397.
